AGORA2 Salmonella enterica subsp enterica serovar Enteritidis str 62 1976: Glycerophospholipid metabolism (part 1 of 2)
Organism: Salmonella enterica subsp enterica serovar Enteritidis str 62 1976
189 reactions and 26 genes.

- 14-methyl-hexa-decanoyl-ACP + CoA <-> acyl carrier protein + fa12coa,Anteiso-C17:0 CoA Anteisoheptadecanoyl-CoA in the cytosol. 14-methyl-hexa-decanoyl-ACP[acyl-carrier-protein] transferase (EC 2.3.1.180), encoded by SEEE1976_RS30990.
- 2-methylbutanoyl-CoA(4-) + acyl carrier protein <-> 2-methylbutanoyl-ACP,2-methylbutyryl-ACP + CoA in the cytosol. 2-methylbutanoyl-CoA[acyl-carrier-protein] transferase (EC 2.3.1.180), encoded by SEEE1976_RS30990.
- 12-methyl-tetra-decanoyl-ACP + CoA <-> acyl carrier protein + fa4coa,Anteiso-C15:0 CoA Anteisopentadecanoyl-CoA in the cytosol. 12-methyl-tetra-decanoyl-ACP[acyl-carrier-protein] transferase (EC 2.3.1.180), encoded by SEEE1976_RS30990.
- acyl carrier protein + isobutyryl-CoA(4-) <-> 2-methylpropionyl-ACP,isobutyryl-ACP + CoA in the cytosol. 2-methylpropionyl-CoA[acyl-carrier-protein] transferase (EC 2.3.1.180), encoded by SEEE1976_RS30990.
- 14-methyl-pentadecanoyl-ACP + CoA <-> acyl carrier protein + fa6coa,Iso-C16:0 CoA Isohexadecanoyl-CoA in the cytosol. 14-methyl-pentadecanoyl-ACP[acyl-carrier-protein] transferase (EC 2.3.1.180), encoded by SEEE1976_RS30990.
- 15-methyl-hexa-decanoyl-ACP + CoA <-> acyl carrier protein + fa11coa, Iso-C17:0 CoA Isoheptadecanoyl-CoA in the cytosol. 15-methyl-hexa-decanoyl-ACP[acyl-carrier-protein] transferase (EC 2.3.1.180), encoded by SEEE1976_RS30990.
- 13-methyl-tetra-decanoyl-ACP + CoA <-> acyl carrier protein + fa3coa,Iso-C15:0 CoA Isopentadecanoyl-CoA in the cytosol. 13-methyl-tetra-decanoyl-ACP[acyl-carrier-protein] transferase (EC 2.3.1.180), encoded by SEEE1976_RS30990.
- 12-methyl-tridecanoyl-ACP + CoA <-> acyl carrier protein + fa1coa,Iso-C14:0 CoA Isotetradecanoyl-CoA in the cytosol. 12-methyl-tridecanoyl-ACP[acyl-carrier-protein] transferase (EC 2.3.1.180), encoded by SEEE1976_RS30990.
- acyl carrier protein + Isovaleryl-CoA <-> 3-methylbutanoyl-ACP,isovaleryl-ACP + CoA in the cytosol. 3-methylbutanoyl-CoA[acyl-carrier-protein] transferase (EC 2.3.1.180), encoded by SEEE1976_RS30990.
- CoA + Palmitoyl-ACP (n-C16:0ACP) <-> acyl carrier protein + Palmitoyl-CoA (n-C16:0CoA) in the cytosol. hexadecanoyl-ACP[acyl-carrier-protein] transferase (EC 2.3.1.180), encoded by SEEE1976_RS30990.
- CoA + Octadecanoyl-ACP (n-C18:0ACP) <-> acyl carrier protein + Stearoyl-CoA (n-C18:0CoA) in the cytosol. stearyl-ACP[acyl-carrier-protein] transferase (EC 2.3.1.180), encoded by SEEE1976_RS30990.
- CoA + Myristoyl-ACP (n-C14:0ACP) <-> acyl carrier protein + Tetradecanoyl-CoA (n-C14:0CoA) in the cytosol. tetradecanoyl-ACP[acyl-carrier-protein] transferase (EC 2.3.1.180), encoded by SEEE1976_RS30990.
- 1-tetradecanoyl-sn-glycerol 3-phosphate + Tetradecanoyl-CoA (n-C14:0CoA) -> CoA + 1,2-ditetradecanoyl-sn-glycerol 3-phosphate in the cytosol. myristoyl-1-acylglycerol-3-phosphate O-acyltransferase (EC 2.3.1.51), encoded by SEEE1976_RS36730.
- CTP + H+ + 1,2-ditetradecanoyl-sn-glycerol 3-phosphate -> CDP-1,2-ditetradecanoylglycerol + Diphosphate in the cytosol. CDP-diacylglycerol synthetase (n-C14:0) (EC 2.7.7.41), encoded by SEEE1976_RS28495.
- CDP-1,2-ditetradecanoylglycerol + H2O -> CMP + 2 H+ + 1,2-ditetradecanoyl-sn-glycerol 3-phosphate in the cytosol. CDP-Diacylglycerol pyrophostatase (n-C14:0) (EC 3.6.1.26), encoded by SEEE1976_RS28000.
- CDP-1,2-ditetradecanoylglycerol + Glycerol 3-phosphate -> CMP + H+ + Phosphatidylglycerophosphate (ditetradecanoyl, n-C14:0) in the cytosol. Phosphatidylglycerol synthase (n-C14:0) (EC 2.7.8.5), encoded by SEEE1976_RS34280.
- H2O + Phosphatidylglycerophosphate (ditetradecanoyl, n-C14:0) -> Phosphatidylglycerol (ditetradecanoyl, n-C14:0) + phosphate in the cytosol. phosphatidylglycerol phosphate phosphatase (n-C14:0) (EC 3.1.3.27), encoded by SEEE1976_RS45360 or SEEE1976_RS26300.
- 2 Phosphatidylglycerol (ditetradecanoyl, n-C14:0) <-> cardiolipin (tetratetradecanoyl, n-C14:0) + Glycerol in the cytosol. myristoyl-cardiolipin synthase (EC 2.7.8.-), encoded by SEEE1976_RS26440 or SEEE1976_RS43420.
- 2 Phosphatidylglycerol (dihexadecanoyl, n-C16:0) <-> cardiolipin (tetrahexadecanoyl, n-C16:0) + Glycerol in the cytosol. palmitoyl-cardiolipin synthase (EC 2.7.8.-), encoded by SEEE1976_RS26440 or SEEE1976_RS43420.
- 2 Phosphatidylglycerol (dioctadecanoyl, n-C18:0) <-> cardiolipin (tetraoctadecanoyl, n-C18:0) + Glycerol in the cytosol. stearoyl-cardiolipin synthase (EC 2.7.8.-), encoded by SEEE1976_RS26440 or SEEE1976_RS43420.
- 2 Phosphatidylglycerol (12-methyl-tetradecanoyl, anteiso-C15) <-> cardiolipin (12-methyl-tetradecanoyl, anteiso-C15) + Glycerol in the cytosol. anteisopentadecanoyl-cardiolipin synthase (EC 2.7.8.-), encoded by SEEE1976_RS26440 or SEEE1976_RS43420.
- 2 Phosphatidylglycerol (14-methyl-hexadecanoyl, anteiso-C17) <-> cardiolipin (14-methyl-hexadecanoyl, anteiso-C17) + Glycerol in the cytosol. anteisoheptadecanoyl-cardiolipin synthase (EC 2.7.8.-), encoded by SEEE1976_RS26440 or SEEE1976_RS43420.
- 2 Phosphatidylglycerol (12-methyltridecanoyl, iso-C14) <-> cardiolipin (12-methyl-tridecanoyl, iso-C14) + Glycerol in the cytosol. isotetradecanoyl-cardiolipin synthase (EC 2.7.8.-), encoded by SEEE1976_RS43420 or SEEE1976_RS26440.
- 2 Phosphatidylglycerol (13-methyltetradecanoyl, iso-C15) <-> cardiolipin (13-methyl-tetradecanoyl, iso-C15) + Glycerol in the cytosol. isopentadecanoyl-cardiolipin synthase (EC 2.7.8.-), encoded by SEEE1976_RS26440 or SEEE1976_RS43420.
- 2 Phosphatidylglycerol (14-methylpentadecanoyl, iso-C16) <-> cardiolipin (14-methyl-pentadecanoyl, iso-C16) + Glycerol in the cytosol. isohexadecanoyl-cardiolipin synthase (EC 2.7.8.-), encoded by SEEE1976_RS43420 or SEEE1976_RS26440.
- 2 Phosphatidylglycerol (15-methyl-hexadecanoyl, iso-C17) <-> cardiolipin (15-methyl-hexadecanoyl, iso-C17) + Glycerol in the cytosol. isoheptadecanoyl-cardiolipin synthase (EC 2.7.8.-), encoded by SEEE1976_RS43420 or SEEE1976_RS26440.
- Glycerol + NAD+ -> glycerone + H+ + NADH in the cytosol. Glycerol dehydrogenase (EC 1.1.1.6), encoded by SEEE1976_RS38320 or SEEE1976_RS44520 or SEEE1976_RS27770.
- ATP + Glycerol -> ADP + Glycerol 3-phosphate + H+ in the cytosol. Glycerol Kinase (EC 2.7.1.30), encoded by SEEE1976_RS27895.
- Dodecanoyl-ACP (n-C12:0ACP) + Glycerol 3-phosphate -> 1-acyl-sn-glycerol 3-phosphate(2-) + acyl carrier protein in the cytosol. glycerol-3-phosphate acyltransferase (C12:0) (EC 2.3.1.15), encoded by SEEE1976_RS41555 or (SEEE1976_RS30980 and SEEE1976_RS36895).
- 1-acyl-sn-glycerol 3-phosphate(2-) + Dodecanoyl-ACP (n-C12:0ACP) -> acyl carrier protein + 1,2-didodecanoyl-sn-glycerol 3-phosphate in the cytosol. 1-tetradecanoyl-sn-glycerol 3-phosphate O-acyltransferase (n-C12:0) (EC 2.3.1.51), encoded by SEEE1976_RS36730.
- CTP + H+ + 1,2-didodecanoyl-sn-glycerol 3-phosphate -> CDP-1,2-didodecanoylglycerol + Diphosphate in the cytosol. CDP-diacylglycerol synthetase (n-C12:0) (EC 2.7.7.41), encoded by SEEE1976_RS28495.
- CDP-1,2-didodecanoylglycerol + H2O -> CMP + 2 H+ + 1,2-didodecanoyl-sn-glycerol 3-phosphate in the cytosol. CDP-Diacylglycerol pyrophostatase (n-C12:0) (EC 3.6.1.26), encoded by SEEE1976_RS28000.
- CDP-1,2-didodecanoylglycerol + Glycerol 3-phosphate -> CMP + H+ + Phosphatidylglycerophosphate (didodecanoyl, n-C12:0) in the cytosol. Phosphatidylglycerol synthase (n-C12:0) (EC 2.7.8.5), encoded by SEEE1976_RS34280.
- H2O + Phosphatidylglycerophosphate (didodecanoyl, n-C12:0) -> Phosphatidylglycerol (didodecanoyl, n-C12:0) + phosphate in the cytosol. phosphatidylglycerol phosphate phosphatase (n-C14:0) (EC 3.1.3.27), encoded by SEEE1976_RS45360 or SEEE1976_RS26300.
- CDP-1,2-didodecanoylglycerol + L-serine -> CMP + H+ + phosphatidylserine (didodecanoyl, n-C12:0) in the cytosol. Phosphatidylserine syntase (n-C12:0) (EC 2.7.8.8), encoded by SEEE1976_RS24145.
- H+ + phosphatidylserine (didodecanoyl, n-C12:0) -> CO2 + phosphatidylethanolamine (didodecanoyl, n-C12:0) in the cytosol. Phosphatidylserine decarboxylase (n-C12:0) (EC 4.1.1.65), encoded by SEEE1976_RS41025.
- 1-acyl-sn-glycerol 3-phosphate(2-) + H2O -> laurate + Glycerol 3-phosphate + H+ in the cytosol. Lysophospholipase L1 (2-acylglycerophosphotidate, n-C12:0) (EC 3.1.1.5), encoded by SEEE1976_RS37110.
- Glycerol 3-phosphate + Myristoyl-ACP (n-C14:0ACP) -> 1-tetradecanoyl-sn-glycerol 3-phosphate + acyl carrier protein in the cytosol. glycerol-3-phosphate acyltransferase (C14:0) (EC 2.3.1.15), encoded by SEEE1976_RS41555 or (SEEE1976_RS36895 and SEEE1976_RS30980).
- 1-tetradecanoyl-sn-glycerol 3-phosphate + Myristoyl-ACP (n-C14:0ACP) -> acyl carrier protein + 1,2-ditetradecanoyl-sn-glycerol 3-phosphate in the cytosol. 1-tetradecanoyl-sn-glycerol 3-phosphate O-acyltransferase (n-C14:0) (EC 2.3.1.51), encoded by SEEE1976_RS36730.
- 1-tetradecanoyl-sn-glycerol 3-phosphate + H2O -> Glycerol 3-phosphate + H+ + tetradecanoate (n-C14:0) in the cytosol. Lysophospholipase L1 (2-acylglycerophosphotidate, n-C14:0) (EC 3.1.1.5), encoded by SEEE1976_RS37110.
- Glycerol 3-phosphate + cis-tetradec-7-enoyl-[acyl-carrier protein] (n-C14:1) -> 1-tetradec-7-enoyl-sn-glycerol 3-phosphate + acyl carrier protein in the cytosol. glycerol-3-phosphate acyltransferase (C14:1) (EC 2.3.1.15), encoded by SEEE1976_RS41555 or (SEEE1976_RS30980 and SEEE1976_RS36895).
- 1-tetradec-7-enoyl-sn-glycerol 3-phosphate + cis-tetradec-7-enoyl-[acyl-carrier protein] (n-C14:1) -> acyl carrier protein + 1,2-ditetradec-7-enoyl-sn-glycerol 3-phosphate in the cytosol. 1-tetradec-7-enoyl-sn-glycerol 3-phosphate O-acyltransferase (n-C14:1) (EC 2.3.1.51), encoded by SEEE1976_RS36730.
- CTP + H+ + 1,2-ditetradec-7-enoyl-sn-glycerol 3-phosphate -> CDP-1,2-ditetradec-7-enoylglycerol + Diphosphate in the cytosol. CDP-diacylglycerol synthetase (n-C14:1) (EC 2.7.7.41), encoded by SEEE1976_RS28495.
- CDP-1,2-ditetradec-7-enoylglycerol + H2O -> CMP + 2 H+ + 1,2-ditetradec-7-enoyl-sn-glycerol 3-phosphate in the cytosol. CDP-Diacylglycerol pyrophostatase (n-C14:1) (EC 3.6.1.26), encoded by SEEE1976_RS28000.
- CDP-1,2-ditetradec-7-enoylglycerol + Glycerol 3-phosphate -> CMP + H+ + Phosphatidylglycerophosphate (ditetradec-7-enoyl, n-C14:1) in the cytosol. Phosphatidylglycerol synthase (n-C14:1) (EC 2.7.8.5), encoded by SEEE1976_RS34280.
- H2O + Phosphatidylglycerophosphate (ditetradec-7-enoyl, n-C14:1) -> Phosphatidylglycerol (ditetradec-7-enoyl, n-C14:1) + phosphate in the cytosol. phosphatidylglycerol phosphate phosphatase (n-C14:1) (EC 3.1.3.27), encoded by SEEE1976_RS45360 or SEEE1976_RS26300.
- CDP-1,2-ditetradec-7-enoylglycerol + L-serine -> CMP + H+ + phosphatidylserine (ditetradec-7-enoyl, n-C14:1) in the cytosol. Phosphatidylserine syntase (n-C14:1) (EC 2.7.8.8), encoded by SEEE1976_RS24145.
- H+ + phosphatidylserine (ditetradec-7-enoyl, n-C14:1) -> CO2 + phosphatidylethanolamine (ditetradec-7-enoyl, n-C14:1) in the cytosol. Phosphatidylserine decarboxylase (n-C14:1) (EC 4.1.1.65), encoded by SEEE1976_RS41025.
- 1-tetradec-7-enoyl-sn-glycerol 3-phosphate + H2O -> Glycerol 3-phosphate + H+ + tetradecenoate (n-C14:1) in the cytosol. Lysophospholipase L1 (2-acylglycerophosphotidate, n-C14:1) (EC 3.1.1.5), encoded by SEEE1976_RS37110.
- Glycerol 3-phosphate + Palmitoyl-ACP (n-C16:0ACP) -> 1-hexadecanoyl-sn-glycerol 3-phosphate + acyl carrier protein in the cytosol. glycerol-3-phosphate acyltransferase (C16:0) (EC 2.3.1.15), encoded by SEEE1976_RS41555 or (SEEE1976_RS30980 and SEEE1976_RS36895).
- 1-hexadecanoyl-sn-glycerol 3-phosphate + Palmitoyl-CoA (n-C16:0CoA) -> CoA + 1,2-dihexadecanoyl-sn-glycerol 3-phosphate in the cytosol. palmitoyl-1-acylglycerol-3-phosphate O-acyltransferase (EC 2.3.1.51), encoded by SEEE1976_RS36730.
- CTP + H+ + 1,2-dihexadecanoyl-sn-glycerol 3-phosphate -> CDP-1,2-dihexadecanoylglycerol + Diphosphate in the cytosol. CDP-diacylglycerol synthetase (n-C16:0) (EC 2.7.7.41), encoded by SEEE1976_RS28495.
- CDP-1,2-dihexadecanoylglycerol + H2O -> CMP + 2 H+ + 1,2-dihexadecanoyl-sn-glycerol 3-phosphate in the cytosol. CDP-Diacylglycerol pyrophostatase (n-C16:0) (EC 3.6.1.26), encoded by SEEE1976_RS28000.
- CDP-1,2-dihexadecanoylglycerol + Glycerol 3-phosphate -> CMP + H+ + Phosphatidylglycerophosphate (dihexadecanoyl, n-C16:0) in the cytosol. Phosphatidylglycerol synthase (n-C16:0) (EC 2.7.8.5), encoded by SEEE1976_RS34280.
- H2O + Phosphatidylglycerophosphate (dihexadecanoyl, n-C16:0) -> Phosphatidylglycerol (dihexadecanoyl, n-C16:0) + phosphate in the cytosol. phosphatidylglycerol phosphate phosphatase (n-C16:0) (EC 3.1.3.27), encoded by SEEE1976_RS45360 or SEEE1976_RS26300.
- CDP-1,2-dihexadecanoylglycerol + L-serine -> CMP + H+ + phosphatidylserine (dihexadecanoyl, n-C16:0) in the cytosol. Phosphatidylserine syntase (n-C16:0) (EC 2.7.8.8), encoded by SEEE1976_RS24145.
- H+ + phosphatidylserine (dihexadecanoyl, n-C16:0) -> CO2 + phosphatidylethanolamine (dihexadecanoyl, n-C16:0) in the cytosol. Phosphatidylserine decarboxylase (n-C16:0) (EC 4.1.1.65), encoded by SEEE1976_RS41025.
- 1-hexadecanoyl-sn-glycerol 3-phosphate + Palmitoyl-ACP (n-C16:0ACP) -> acyl carrier protein + 1,2-dihexadecanoyl-sn-glycerol 3-phosphate in the cytosol. 1-hexadecanoyl-sn-glycerol 3-phosphate O-acyltransferase (n-C16:0) (EC 2.3.1.51), encoded by SEEE1976_RS36730.
- 1-hexadecanoyl-sn-glycerol 3-phosphate + H2O -> Glycerol 3-phosphate + H+ + Hexadecanoate (n-C16:0) in the cytosol. Lysophospholipase L1 (2-acylglycerophosphotidate, n-C16:0) (EC 3.1.1.5), encoded by SEEE1976_RS37110.
- Glycerol 3-phosphate + cis-hexadec-9-enoyl-[acyl-carrier protein] (n-C16:1) -> 1-hexadec-9-enoyl-sn-glycerol 3-phosphate + acyl carrier protein in the cytosol. glycerol-3-phosphate acyltransferase (C16:1) (EC 2.3.1.15), encoded by SEEE1976_RS41555 or (SEEE1976_RS36895 and SEEE1976_RS30980).
- 1-hexadec-9-enoyl-sn-glycerol 3-phosphate + cis-hexadec-9-enoyl-[acyl-carrier protein] (n-C16:1) -> acyl carrier protein + 1,2-dihexadec-9-enoyl-sn-glycerol 3-phosphate in the cytosol. 1-hexadec-7-enoyl-sn-glycerol 3-phosphate O-acyltransferase (n-C16:1) (EC 2.3.1.51), encoded by SEEE1976_RS36730.
- CTP + H+ + 1,2-dihexadec-9-enoyl-sn-glycerol 3-phosphate -> CDP-1,2-dihexadec-9-enoylglycerol + Diphosphate in the cytosol. CDP-diacylglycerol synthetase (n-C16:1) (EC 2.7.7.41), encoded by SEEE1976_RS28495.
- CDP-1,2-dihexadec-9-enoylglycerol + H2O -> CMP + 2 H+ + 1,2-dihexadec-9-enoyl-sn-glycerol 3-phosphate in the cytosol. CDP-Diacylglycerol pyrophostatase (n-C16:1) (EC 3.6.1.26), encoded by SEEE1976_RS28000.
- CDP-1,2-dihexadec-9-enoylglycerol + Glycerol 3-phosphate -> CMP + H+ + Phosphatidylglycerophosphate (dihexadec-9-enoyl, n-C16:1) in the cytosol. Phosphatidylglycerol synthase (n-C16:1) (EC 2.7.8.5), encoded by SEEE1976_RS34280.
- H2O + Phosphatidylglycerophosphate (dihexadec-9-enoyl, n-C16:1) -> Phosphatidylglycerol (dihexadec-9-enoyl, n-C16:1) + phosphate in the cytosol. phosphatidylglycerol phosphate phosphatase (n-C16:1) (EC 3.1.3.27), encoded by SEEE1976_RS45360 or SEEE1976_RS26300.
- CDP-1,2-dihexadec-9-enoylglycerol + L-serine -> CMP + H+ + phosphatidylserine (dihexadec-9-enoyl, n-C16:1) in the cytosol. Phosphatidylserine syntase (n-C16:1) (EC 2.7.8.8), encoded by SEEE1976_RS24145.
- H+ + phosphatidylserine (dihexadec-9-enoyl, n-C16:1) -> CO2 + phosphatidylethanolamine (dihexadec-9enoyl, n-C16:1) in the cytosol. Phosphatidylserine decarboxylase (n-C16:1) (EC 4.1.1.65), encoded by SEEE1976_RS41025.
- 1-hexadec-9-enoyl-sn-glycerol 3-phosphate + H2O -> Glycerol 3-phosphate + H+ + Hexadecenoate (n-C16:1) in the cytosol. Lysophospholipase L1 (2-acylglycerophosphotidate, n-C16:1) (EC 3.1.1.5), encoded by SEEE1976_RS37110.
- Glycerol 3-phosphate + Octadecanoyl-ACP (n-C18:0ACP) -> 1-octadecanoyl-sn-glycerol 3-phosphate + acyl carrier protein in the cytosol. glycerol-3-phosphate acyltransferase (C18:0) (EC 2.3.1.15), encoded by SEEE1976_RS41555 or (SEEE1976_RS30980 and SEEE1976_RS36895).
- 1-octadecanoyl-sn-glycerol 3-phosphate + Stearoyl-CoA (n-C18:0CoA) -> CoA + 1,2-dioctadecanoyl-sn-glycerol 3-phosphate in the cytosol. stearoyl-1-acylglycerol-3-phosphate O-acyltransferase (EC 2.3.1.51), encoded by SEEE1976_RS36730.
- CTP + H+ + 1,2-dioctadecanoyl-sn-glycerol 3-phosphate -> CDP-1,2-dioctadecanoylglycerol + Diphosphate in the cytosol. CDP-diacylglycerol synthetase (n-C18:0) (EC 2.7.7.41), encoded by SEEE1976_RS28495.
- CDP-1,2-dioctadecanoylglycerol + H2O -> CMP + 2 H+ + 1,2-dioctadecanoyl-sn-glycerol 3-phosphate in the cytosol. CDP-Diacylglycerol pyrophostatase (n-C18:0) (EC 3.6.1.26), encoded by SEEE1976_RS28000.
- CDP-1,2-dioctadecanoylglycerol + Glycerol 3-phosphate -> CMP + H+ + Phosphatidylglycerophosphate (dioctadecanoyl, n-C18:0) in the cytosol. Phosphatidylglycerol synthase (n-C18:0) (EC 2.7.8.5), encoded by SEEE1976_RS34280.
- H2O + Phosphatidylglycerophosphate (dioctadecanoyl, n-C18:0) -> Phosphatidylglycerol (dioctadecanoyl, n-C18:0) + phosphate in the cytosol. phosphatidylglycerol phosphate phosphatase (n-C18:0) (EC 3.1.3.27), encoded by SEEE1976_RS45360 or SEEE1976_RS26300.
- CDP-1,2-dioctadecanoylglycerol + L-serine -> CMP + H+ + phosphatidylserine (dioctadecanoyl, n-C18:0) in the cytosol. Phosphatidylserine syntase (n-C18:0) (EC 2.7.8.8), encoded by SEEE1976_RS24145.
- H+ + phosphatidylserine (dioctadecanoyl, n-C18:0) -> CO2 + phosphatidylethanolamine (dioctadecanoyl, n-C18:0) in the cytosol. Phosphatidylserine decarboxylase (n-C18:0) (EC 4.1.1.65), encoded by SEEE1976_RS41025.
- 1-octadecanoyl-sn-glycerol 3-phosphate + Octadecanoyl-ACP (n-C18:0ACP) -> acyl carrier protein + 1,2-dioctadecanoyl-sn-glycerol 3-phosphate in the cytosol. 1-octadecanoyl-sn-glycerol 3-phosphate O-acyltransferase (n-C18:0) (EC 2.3.1.51), encoded by SEEE1976_RS36730.
- 1-octadecanoyl-sn-glycerol 3-phosphate + H2O -> Glycerol 3-phosphate + H+ + octadecanoate (n-C18:0) in the cytosol. Lysophospholipase L1 (2-acylglycerophosphotidate, n-C18:0) (EC 3.1.1.5), encoded by SEEE1976_RS37110.
- Glycerol 3-phosphate + cis-octadec-11-enoyl-[acyl-carrier protein] (n-C18:1) -> 1-octadec-11-enoyl-sn-glycerol 3-phosphate + acyl carrier protein in the cytosol. glycerol-3-phosphate acyltransferase (C18:1) (EC 2.3.1.15), encoded by SEEE1976_RS41555 or (SEEE1976_RS36895 and SEEE1976_RS30980).
- 1-octadec-11-enoyl-sn-glycerol 3-phosphate + cis-octadec-11-enoyl-[acyl-carrier protein] (n-C18:1) -> acyl carrier protein + 1,2-dioctadec-11-enoyl-sn-glycerol 3-phosphate in the cytosol. 1-octadec-7-enoyl-sn-glycerol 3-phosphate O-acyltransferase (n-C18:1) (EC 2.3.1.51), encoded by SEEE1976_RS36730.
- CTP + H+ + 1,2-dioctadec-11-enoyl-sn-glycerol 3-phosphate -> CDP-1,2-dioctadec-11-enoylglycerol + Diphosphate in the cytosol. CDP-diacylglycerol synthetase (n-C18:1) (EC 2.7.7.41), encoded by SEEE1976_RS28495.
- CDP-1,2-dioctadec-11-enoylglycerol + H2O -> CMP + 2 H+ + 1,2-dioctadec-11-enoyl-sn-glycerol 3-phosphate in the cytosol. CDP-Diacylglycerol pyrophostatase (n-C18:1) (EC 3.6.1.26), encoded by SEEE1976_RS28000.
- CDP-1,2-dioctadec-11-enoylglycerol + Glycerol 3-phosphate -> CMP + H+ + Phosphatidylglycerophosphate (dioctadec-11-enoyl, n-C18:1) in the cytosol. Phosphatidylglycerol synthase (n-C18:1) (EC 2.7.8.5), encoded by SEEE1976_RS34280.
- H2O + Phosphatidylglycerophosphate (dioctadec-11-enoyl, n-C18:1) -> Phosphatidylglycerol (dioctadec-11-enoyl, n-C18:1) + phosphate in the cytosol. phosphatidylglycerol phosphate phosphatase (n-C18:1) (EC 3.1.3.27), encoded by SEEE1976_RS45360 or SEEE1976_RS26300.
- CDP-1,2-dioctadec-11-enoylglycerol + L-serine -> CMP + H+ + phosphatidylserine (dioctadec-11-enoyl, n-C18:1) in the cytosol. Phosphatidylserine syntase (n-C18:1) (EC 2.7.8.8), encoded by SEEE1976_RS24145.
- H+ + phosphatidylserine (dioctadec-11-enoyl, n-C18:1) -> CO2 + phosphatidylethanolamine (dioctadec-11-enoyl, n-C18:1) in the cytosol. Phosphatidylserine decarboxylase (n-C18:1) (EC 4.1.1.65), encoded by SEEE1976_RS41025.
- 1-octadec-11-enoyl-sn-glycerol 3-phosphate + H2O -> Glycerol 3-phosphate + H+ + octadecenoate (n-C18:1) in the cytosol. Lysophospholipase L1 (2-acylglycerophosphotidate, n-C18:1) (EC 3.1.1.5), encoded by SEEE1976_RS37110.
- fa4coa,Anteiso-C15:0 CoA Anteisopentadecanoyl-CoA + Glycerol 3-phosphate + H+ -> 1-anteisopentadecanoyl-sn-glycerol 3-phosphate (12-methyl-tetradecanoyl, anteiso-C15) + CoA in the cytosol. anteisopentadecanoyl-glycerol-3-phosphate O-acyltransferase (EC 2.3.1.15), encoded by SEEE1976_RS41555 or (SEEE1976_RS36895 and SEEE1976_RS30980).
- 1-anteisopentadecanoyl-sn-glycerol 3-phosphate (12-methyl-tetradecanoyl, anteiso-C15) + fa4coa,Anteiso-C15:0 CoA Anteisopentadecanoyl-CoA -> CoA + H+ + 1,2-dianteisopentadecanoyl-sn-glycerol 3-phosphate (12-methyl-tetradecanoyl, anteiso-C15) in the cytosol. anteisopentadecanoyl-1-acylglycerol-3-phosphate O-acyltransferase (EC 2.3.1.51), encoded by SEEE1976_RS36730.
- CTP + H+ + 1,2-dianteisopentadecanoyl-sn-glycerol 3-phosphate (12-methyl-tetradecanoyl, anteiso-C15) -> CDP-1,2-dianteisopentadecanoylglycerol (12-methyl-tetradecanoyl, anteiso-C15) + Diphosphate in the cytosol. anteisopentadecanoyl-phosphatidate cytidylyltransferase (EC 2.7.7.41), encoded by SEEE1976_RS28495.
- CDP-1,2-dianteisopentadecanoylglycerol (12-methyl-tetradecanoyl, anteiso-C15) + Glycerol 3-phosphate -> CMP + H+ + Phosphatidylglycerophosphate (12-methyl-tetradecanoyl, anteiso-C15) in the cytosol. anteisopentadecanoyl-CDPdiacylglycerolsn-glycerol-3-phosphate 3-phosphatidyltransferase (EC 2.7.8.5), encoded by SEEE1976_RS34280.
- H2O + Phosphatidylglycerophosphate (12-methyl-tetradecanoyl, anteiso-C15) -> Phosphatidylglycerol (12-methyl-tetradecanoyl, anteiso-C15) + phosphate in the cytosol. anteisopentadecanoyl-Phosphatidylglycerophosphate phosphohydrolase (EC 3.1.3.27), encoded by SEEE1976_RS45360 or SEEE1976_RS26300.
- CDP-1,2-dianteisopentadecanoylglycerol (12-methyl-tetradecanoyl, anteiso-C15) + L-serine -> CMP + H+ + Phosphatidylserine (12-methyl-tetradecanoyl, anteiso-C15) in the cytosol. anteisopentadecanoyl-CDPdiacylglycerol-serine O-phosphatidyltransferase (EC 2.7.8.8), encoded by SEEE1976_RS24145.
- H+ + Phosphatidylserine (12-methyl-tetradecanoyl, anteiso-C15) -> CO2 + Phosphatidylethanolamine (12-methyl-tetradecanoyl, anteiso-C15) in the cytosol. anteisopentadecanoyl-phosphatidylserine decarboxylase (EC 4.1.1.65), encoded by SEEE1976_RS41025.
- fa12coa,Anteiso-C17:0 CoA Anteisoheptadecanoyl-CoA + Glycerol 3-phosphate -> 1-anteisoheptadecanoyl-sn-glycerol 3-phosphate (14-methyl-hexadecanoyl, anteiso-C17) + CoA in the cytosol. anteisoheptadecanoyl-glycerol-3-phosphate O-acyltransferase (EC 2.3.1.15), encoded by SEEE1976_RS41555 or (SEEE1976_RS36895 and SEEE1976_RS30980).
- 1-anteisoheptadecanoyl-sn-glycerol 3-phosphate (14-methyl-hexadecanoyl, anteiso-C17) + fa12coa,Anteiso-C17:0 CoA Anteisoheptadecanoyl-CoA -> CoA + 1,2-dianteisoheptadecanoyl-sn-glycerol 3-phosphate (14-methyl-hexadecanoyl, anteiso-C17) in the cytosol. anteisoheptadecanoyl-1-acylglycerol-3-phosphate O-acyltransferase (EC 2.3.1.51), encoded by SEEE1976_RS36730.
- CTP + H+ + 1,2-dianteisoheptadecanoyl-sn-glycerol 3-phosphate (14-methyl-hexadecanoyl, anteiso-C17) -> CDP-1,2-dianteisoheptadecanoylglycerol (14-methyl-hexadecanoyl, anteiso-C17) + Diphosphate in the cytosol. anteisoheptadecanoyl-phosphatidate cytidylyltransferase (EC 2.7.7.41), encoded by SEEE1976_RS28495.